One subsystem of KBase model GCF_000253035.1, a genome-scale metabolic model of Parachlamydia acanthamoebae UV-7: 4 reactions and 4 genes.
The model file names no subsystems; reactions are grouped by the subsystem or pathway that their identifiers have in BiGG, VMH, KEGG or MetaCyc, so a group may be only a fragment of its pathway.

reaction | equation | compartment | EC | gene rule | PMID
L-histidine ammonia-lyase (urocanate-forming) | L-Histidine <-> NH3 + Urocanate | cytosol | 4.3.1.3 | PUV_RS04290 | -
4,5-Dihydro-4-oxo-5-imidazolepropanoate hydro-lyase | H+ + 4-Imidazolone-5-propanoate <-> H2O + Urocanate | cytosol | 4.2.1.49 | PUV_RS04295 | -
4-imidazolone-5-propanoate amidohydrolase | H2O + H+ + 4-Imidazolone-5-propanoate <-> N-Formimino-L-glutamate | cytosol | 3.5.2.7 | PUV_RS04300 | -
N-Formimino-L-glutamate formiminohydrolase | L-Glutamate + Formamide -> H2O + N-Formimino-L-glutamate | cytosol | 3.5.3.8 | PUV_RS04305 | -

Genes: PUV_RS04290, PUV_RS04300, PUV_RS04305, PUV_RS04295

Subsystem: Histidine metabolism